Amino sugar and nucleotide sugar metabolism in Campylobacter curvus (strain 525.92)
Subsystem of Path2Models BMID000000141937, a genome-scale metabolic model of Campylobacter curvus (strain 525.92). It holds 29 reactions and 39 genes.
The model assigns no subsystems; reactions are grouped by the KEGG pathway of their KEGG reaction, so a group may be only a fragment of its pathway. Arrows are two-way because the pipeline did not curate directions.

1. UDP-glucose 4-epimerase, EC 5.1.3.2
   UDP-D-glucose(2-) <=> UDP-alpha-D-galactose  (intracellular)
   Genes: CCV52592_1224 or MetaCyc_GJ9P_274_MONOMER or MetaCyc_GJ9P_431_MONOMER

2. UDP-glucuronate 4-epimerase, EC 5.1.3.6
   UDP-alpha-D-galacturonate <=> UDP-alpha-D-glucuronate(3-)  (intracellular)
   Genes: CCV52592_1226

3. UDP-glucose:NAD+ 6-oxidoreductase, EC 1.1.1.22
   H2O + UDP-D-glucose(2-) + 2 NAD(+) <=> 3 H(+) + 2 NADH(2-) + UDP-alpha-D-glucuronate(3-)  (intracellular)
   Genes: CCV52592_1223 or MetaCyc_GJ9P_432_MONOMER

4. UDP-N-acetylmuramate:NADP+ oxidoreductase, EC 1.1.1.158
   H(+) + NADH(2-) + UDP-N-acetyl-3-O-(1-carboxylatovinyl)-alpha-D-glucosamine <=> UDP-N-acetyl-alpha-D-muramate + NAD(+)  (intracellular)
   Genes: CCV52592_0618

5. R06894, EC 1.1.1.-
   H2O + 2 NAD(+) + UDP-N-acetyl-alpha-D-galactosamine <=> 2 H(+) + H(+) + 2 NADH(2-) + UDP-N-2-acetamido-2-deoxy-alpha-D-glucuronate  (intracellular)
   Genes: CCV52592_1221

6. UDP-N-acetylmuramate:NADP+ oxidoreductase, EC 1.1.1.158
   H(+) + UDP-N-acetyl-3-O-(1-carboxylatovinyl)-alpha-D-glucosamine + NADPH <=> NADP(+) + UDP-N-acetyl-alpha-D-muramate  (intracellular)
   Genes: CCV52592_0618 or MetaCyc_GJ9P_1878_MONOMER

7. Phosphoenolpyruvate:UDP-N-acetyl-D-glucosamine 1-carboxyvinyl-transferase, EC 2.5.1.7
   UDP-N-acetyl-alpha-D-glucosamine(2-) + phosphoenolpyruvate <=> UDP-N-acetyl-3-O-(1-carboxylatovinyl)-alpha-D-glucosamine + phosphate  (intracellular)
   Genes: CCV52592_1092 or MetaCyc_GJ9P_1040_MONOMER

8. chitobiose N-acetylglucosaminohydrolase, EC 3.2.1.52
   N,N'-diacetylchitobiose + H2O <=> 2 N-acetyl-D-glucosamine  (intracellular)
   Genes: CCV52592_0793

9. UDP-N-acetylglucosamine hydro-lyase (inverting; UDP-2-acetamido-2,6-dideoxy-beta-L-arabino-hexos-4-ulose-forming), EC 4.2.1.115
   UDP-N-acetyl-alpha-D-glucosamine(2-) <=> UDP-2-acetamido-2,6-dideoxy-beta-L-arabino-hex-4-ulose + H2O  (intracellular)
   Genes: CCV52592_0560 or MetaCyc_GJ9P_1821_MONOMER

10. UDP-4-amino-4,6-dideoxy-N-acetyl-beta-L-altrosamine:2-oxoglutarate aminotransferase, EC 2.6.1.92
   2-oxoglutarate + UDP-4-amino-4,6-dideoxy-N-acetyl-beta-L-altrosamine <=> UDP-2-acetamido-2,6-dideoxy-beta-L-arabino-hex-4-ulose + L-glutamate  (intracellular)
   Genes: CCV52592_0561 or MetaCyc_GJ9P_1822_MONOMER

11. L-glutamine:D-fructose-6-phosphate isomerase (deaminating), EC 2.6.1.16
   L-glutamine zwitterion + beta-D-fructofuranose 6-phosphate(2-) <=> 2-ammonio-2-deoxy-D-glucopyranose 6-phosphate(1-) + L-glutamate  (intracellular)
   Genes: CCV52592_0218 or MetaCyc_GJ9P_1437_MONOMER

12. D-Glucosamine 1-phosphate 1,6-phosphomutase, EC 5.4.2.10, 5.4.2.2
   alpha-D-glucosamine 1-phosphate(1-) <=> 2-ammonio-2-deoxy-D-glucopyranose 6-phosphate(1-)  (intracellular)
   Genes: CCV52592_0742 or MetaCyc_GJ9P_111_MONOMER

13. D-glucosamine-6-phosphate aminohydrolase (ketol isomerizing), EC 3.5.99.6
   H2O + 2-ammonio-2-deoxy-D-glucopyranose 6-phosphate(1-) <=> NH4(+) + beta-D-fructofuranose 6-phosphate(2-)  (intracellular)
   Genes: CCV52592_0218

14. alpha-D-Glucose 6-phosphate ketol-isomerase, EC 5.3.1.9
   beta-D-fructofuranose 6-phosphate(2-) <=> alpha-D-glucose 6-phosphate(2-)  (intracellular)
   Genes: CCV52592_2200 or MetaCyc_GJ9P_1545_MONOMER

15. alpha-D-Glucose 1-phosphate 1,6-phosphomutase, EC 5.4.2.10, 5.4.2.2, 5.4.2.5, 5.4.2.6, 5.4.2.8
   alpha-D-glucose 6-phosphate(2-) <=> alpha-D-glucose 1-phosphate(2-)  (intracellular)
   Genes: CCV52592_0306 or MetaCyc_GJ9P_1279_MONOMER

16. UTP:alpha-D-glucose-1-phosphate uridylyltransferase, EC 2.7.7.9
   H(+) + diphosphate(3-) + UDP-D-glucose(2-) <=> H(+) + UTP (3-) + alpha-D-glucose 1-phosphate(2-)  (intracellular)
   Genes: CCV52592_2201 or MetaCyc_GJ9P_1546_MONOMER

17. UTP:N-acetyl-alpha-D-glucosamine-1-phosphate uridylyltransferase, EC 2.7.7.23
   H(+) + diphosphate(3-) + UDP-N-acetyl-alpha-D-glucosamine(2-) <=> H(+) + UTP (3-) + N-acetyl-alpha-D-glucosamine 1-phosphate(2-)  (intracellular)
   Genes: CCV52592_1268 or MetaCyc_GJ9P_916_MONOMER

18. Acetyl-CoA:D-glucosamine-1-phosphate N-acetyltransferase, EC 2.3.1.157
   H(+) + CoA + N-acetyl-alpha-D-glucosamine 1-phosphate(2-) <=> acetyl-CoA(4-) + alpha-D-glucosamine 1-phosphate(1-)  (intracellular)
   Genes: CCV52592_1268 or MetaCyc_GJ9P_916_MONOMER

19. acetyl-CoA:UDP-4-amino-4,6-dideoxy-N-acetyl-beta-L-altrosamine 4-N-acetyltransferase, EC 2.3.1.202
   H(+) + CoA + UDP-2,4-diacetamido-2,4,6-trideoxy-beta-L-altrose <=> acetyl-CoA(4-) + UDP-4-amino-4,6-dideoxy-N-acetyl-beta-L-altrosamine  (intracellular)
   Genes: CCV52592_0564

20. D-mannose-6-phosphate aldose-ketose-isomerase, EC 5.3.1.8
   beta-D-fructofuranose 6-phosphate(2-) <=> D-mannopyranose 6-phosphate(2-)  (intracellular)
   Genes: MetaCyc_GJ9P_277_MONOMER or MetaCyc_GJ9P_1266_MONOMER

21. D-mannose 6-phosphate 1,6-phosphomutase, EC 5.4.2.8
   alpha-D-mannose 1-phosphate(2-) <=> D-mannopyranose 6-phosphate(2-)  (intracellular)
   Genes: CCV52592_0306 or MetaCyc_GJ9P_1279_MONOMER

22. UDP-2-acetamido-3-amino-2,3-dideoxy-alpha-D-glucuronate:2-oxoglutarate aminotransferase, EC 2.6.1.-, 2.6.1.98
   2-oxoglutarate + UDP-2-acetamido-3-amino-2,3-dideoxy-alpha-D-glucuronate <=> UDP-2-acetamido-2-deoxy-alpha-D-ribo-hex-3-uluronate + L-glutamate  (intracellular)
   Genes: CCV52592_0879

23. UDP-2,4-bis(acetamido)-2,4,6-trideoxy-beta-L-altropyranose hydrolase, EC 3.6.1.57
   H2O + UDP-2,4-diacetamido-2,4,6-trideoxy-beta-L-altrose <=> H(+) + UDP + 2,4-diacetamido-2,4,6-trideoxy-beta-L-altrose  (intracellular)
   Genes: CCV52592_0563 or MetaCyc_GJ9P_1824_MONOMER

24. phosphoenolpyruvate:2,4-bis(acetylamino)-2,4,6-trideoxy-beta-L-altropyranose transferase (phosphate-hydrolysing, 2,7-acetylamino-transfering, 2-carboxy-2-oxoethyl-forming), EC 2.5.1.97
   H2O + 2,4-diacetamido-2,4,6-trideoxy-beta-L-altrose + phosphoenolpyruvate <=> pseudaminate + phosphate  (intracellular)
   Genes: CCV52592_0565 or MetaCyc_GJ9P_548_MONOMER

25. CTP:pseudaminate cytidylyltransferase, EC 2.7.7.81, 2.7.7.-
   H(+) + diphosphate(3-) + CMP-pseudaminate <=> pseudaminate + CTP(3-)  (intracellular)
   Genes: CCV52592_0562 or MetaCyc_GJ9P_1823_MONOMER

26. GDP-mannose 4,6-hydro-lyase (GDP-4-dehydro-6-deoxy-D-mannose-forming), EC 4.2.1.47
   H2O + GDP-4-dehydro-6-deoxy-alpha-D-mannose(2-) <=> GDP-alpha-D-mannose  (intracellular)

27. GTP:alpha-D-mannose-1-phosphate guanylyltransferase, EC 2.7.7.13
   H(+) + GTP + alpha-D-mannose 1-phosphate(2-) <=> diphosphate(3-) + GDP-alpha-D-mannose  (intracellular)
   Genes: CCV52592_0293 or MetaCyc_GJ9P_1266_MONOMER

28. GDP:D-mannose-1-phosphate guanylyltransferase, EC 2.7.7.22
   H(+) + GDP-alpha-D-mannose + phosphate <=> H(+) + GDP(2-) + alpha-D-mannose 1-phosphate(2-)  (intracellular)
   Genes: CCV52592_0293 or MetaCyc_GJ9P_1266_MONOMER

29. UDP-N-acetyl-D-glucosamine 2-epimerase, EC 5.1.3.14
   UDP-N-acetyl-alpha-D-glucosamine(2-) <=> UDP-N-acetyl-alpha-D-mannosamine  (intracellular)

Genes: CCV52592_2200, MetaCyc_GJ9P_1545_MONOMER, CCV52592_0306, MetaCyc_GJ9P_1279_MONOMER, CCV52592_2201, MetaCyc_GJ9P_1546_MONOMER, CCV52592_1223, MetaCyc_GJ9P_432_MONOMER, CCV52592_0293, MetaCyc_GJ9P_1266_MONOMER, CCV52592_1224, MetaCyc_GJ9P_274_MONOMER, MetaCyc_GJ9P_431_MONOMER, CCV52592_0218, MetaCyc_GJ9P_1437_MONOMER, CCV52592_1226, CCV52592_1268, MetaCyc_GJ9P_916_MONOMER, CCV52592_0742, MetaCyc_GJ9P_111_MONOMER, CCV52592_1092, MetaCyc_GJ9P_1040_MONOMER, CCV52592_0618, MetaCyc_GJ9P_1878_MONOMER, CCV52592_0793, CCV52592_1221, CCV52592_0560, MetaCyc_GJ9P_1821_MONOMER, CCV52592_0561, MetaCyc_GJ9P_1822_MONOMER, CCV52592_0564, CCV52592_0563, MetaCyc_GJ9P_1824_MONOMER, CCV52592_0565, MetaCyc_GJ9P_548_MONOMER, CCV52592_0562, MetaCyc_GJ9P_1823_MONOMER, CCV52592_0879, MetaCyc_GJ9P_277_MONOMER